heterolactic fermentation in Pseudomonas putida KT2440
Subsystem of RA10 (SystemsBioinformatics/pub-data), a genome-scale metabolic model of Pseudomonas putida KT2440. It holds 11 reactions and 16 genes.

1. phosphoglycerate kinase;3-phosphoglycerate kinase (PHOSGLYPHOS-RXN), EC 2.7.2.3
   ATP + 3-phospho-D-glycerate <-> ADP + 3-phospho-D-glyceroyl-phosphate  (system)
   Genes: PP_4963

2. glyceraldehyde-3-phosphate dehydrogenase;glyceraldehyde 3-phosphate dehydrogenase;NAD+-dependent glyceraldehyde-3-phosphate dehydrogenase;NAD-dependent glyceraldehyde-3-phosphate dehydrogenase (GAPOXNPHOSPHN-RXN), EC 1.2.1.12
   D-glyceraldehyde 3-phosphate + NAD+ + phosphate <-> 3-phospho-D-glyceroyl-phosphate + NADH + H+  (system)
   Genes: PP_1009 or PP_2149

3. phosphotransacetylase;phosphate acetyltransferase (PHOSACETYLTRANS-RXN), EC 2.3.1.8
   acetyl-CoA + phosphate <-> acetyl phosphate + coenzyme A  (system)
   Genes: PP_0774

4. ribulose phosphate 3-epimerase;ribulose-phosphate 3-epimerase;pentose-5-phosphate 3-epimerase (RIBULP3EPIM-RXN), EC 5.1.3.1
   D-ribulose 5-phosphate <-> D-xylulose 5-phosphate  (system)
   Genes: PP_0415

5. enolase;phosphoglycerate enolase;phosphopyruvate hydratase (2PGADEHYDRAT-RXN), EC 4.2.1.11
   2-phospho-D-glycerate <-> phosphoenolpyruvate + H2O  (system)
   Genes: PP_1612

6. pyruvate kinase (PEPDEPHOS-RXN), EC 2.7.1.40
   ADP + phosphoenolpyruvate + H+ -> ATP + pyruvate  (system)
   Genes: PP_1362 or PP_4301

7. D-lactate dehydrogenase (DLACTDEHYDROGNAD-RXN), EC 1.1.1.28
   NADH + H+ + pyruvate -> (R)-lactate + NAD+  (system)
   Genes: PP_1649

8. alpha-D-glucopyranose 6-kinase;ATP:D-glucose 6-phosphotransferase;glucokinase;hexokinase (GLUCOKIN-RXN), EC 2.7.1.1, 2.7.1.2
   ATP + D-Glucose -> ADP + D-glucose-6-phosphate + H+  (system)
   Genes: PP_1011

9. phosphoglucose isomerase;glucose-6-phosphate isomerase;Glucose-6-phosphate isomerase;glucose 6-phosphate isomerase;phosphohexose isomerase (PGLUCISOM-RXN), EC 5.3.1.9
   D-glucose-6-phosphate <-> beta-D-fructofuranose 6-phosphate  (system)
   Genes: PP_1808 or PP_4701

10. glucose-6-phosphate dehydrogenase;glucose-6-phosphate 1-dehydrogenase;NADP+-dependent glucose-6-phosphate dehydrogenase (GLU6PDEHYDROG-RXN), EC 1.1.1.49
   D-glucose-6-phosphate + NADP+ -> 6-phospho D-glucono-1,5-lactone + NADPH + H+  (system)
   Genes: PP_1022 or PP_4042 or PP_5351

11. alcohol dehydrogenase;ethanol dehydrogenase;NAD-dependent alcohol dehydrogenase;ethanol:NAD+ oxidoreductase (ALCOHOL-DEHYDROG-RXN), EC 1.1.1.1
   ethanol + NAD+ <-> acetaldehyde + NADH + H+  (system)
   Genes: PP_3839

Genes: PP_4963, PP_0774, PP_0415, PP_1808, PP_4701, PP_1612, PP_1011, PP_1022, PP_4042, PP_5351, PP_1362, PP_4301, PP_1009, PP_2149, PP_1649, PP_3839